# Metabolic pathways - Apirhabdus apintestini (part 1 of 2)
KEGG pathway aapt01100
Organism: Apirhabdus apintestini (Prokaryotes > Bacteria > Enterobacteria > Apirhabdus)
Derived from the reference map by orthology, which does not show that the pathway is active here.
Only part of this genome's gene assignments is listed here.
Class: Pathway map

Thiamine salvage pathway, HMP/HET => TMP (module M00899, complete in this genome):
Step 1: 5-(2-Hydroxyethyl)-4-methylthiazole <=> 4-Methyl-5-(2-phosphooxyethyl)thiazole. ATP + 5-(2-Hydroxyethyl)-4-methylthiazole <=> ADP + 4-Methyl-5-(2-phosphooxyethyl)thiazole (R04448, EC 2.7.1.50). Catalysed by hydroxyethylthiazole kinase: thiM (QNH14_06385).
Step 2: New starting compound: 4-Amino-5-hydroxymethyl-2-methylpyrimidine <=> 4-Amino-2-methyl-5-(phosphooxymethyl)pyrimidine. ATP + 4-Amino-5-hydroxymethyl-2-methylpyrimidine <=> ADP + 4-Amino-2-methyl-5-(phosphooxymethyl)pyrimidine (R03471, EC 2.7.1.49). Catalysed by hydroxymethylpyrimidine/phosphomethylpyrimidine kinase: thiD (QNH14_06390).
Step 3: 4-Amino-2-methyl-5-(phosphooxymethyl)pyrimidine <=> 4-Amino-5-hydroxymethyl-2-methylpyrimidine diphosphate. ATP + 4-Amino-2-methyl-5-(phosphooxymethyl)pyrimidine <=> ADP + 4-Amino-5-hydroxymethyl-2-methylpyrimidine diphosphate (R04509, EC 2.7.4.7). Catalysed by hydroxymethylpyrimidine/phosphomethylpyrimidine kinase: thiD.
Step 4: 4-Amino-5-hydroxymethyl-2-methylpyrimidine diphosphate + 4-Methyl-5-(2-phosphooxyethyl)thiazole <=> Thiamin monophosphate. 4-Amino-5-hydroxymethyl-2-methylpyrimidine diphosphate + 4-Methyl-5-(2-phosphooxyethyl)thiazole <=> Diphosphate + Thiamin monophosphate (R03223, EC 2.5.1.3). Catalysed by thiamine-phosphate pyrophosphorylase: thiE (QNH14_22950).

Deoxyribonucleotide biosynthesis, ADP/GDP/CDP/UDP => dATP/dGTP/dCTP/dUTP (module M00053, partly present):
Step 1: ADP <=> dADP. dADP + Thioredoxin disulfide + H2O <=> Thioredoxin + ADP (R02017, EC 1.17.4.1). Catalysed by ribonucleoside-diphosphate reductase beta chain: nrdB (QNH14_05860).
Step 2: dADP <=> dATP. ATP + dADP <=> ADP + dATP (R01137, EC 2.7.4.6). Catalysed by nucleoside-diphosphate kinase: ndk (QNH14_04770).
Step 3: New starting compound: GDP <=> dGDP. dGDP + Thioredoxin disulfide + H2O <=> GDP + Thioredoxin (R02019, EC 1.17.4.1). Catalysed by ribonucleoside-diphosphate reductase beta chain: nrdB.
Step 4: dGDP <=> dGTP. ATP + dGDP <=> ADP + dGTP (R01857, EC 2.7.4.6). Catalysed by nucleoside-diphosphate kinase: ndk.
Step 5: New starting compound: CDP <=> dCDP. dCDP + Thioredoxin disulfide + H2O <=> Thioredoxin + CDP (R02024, EC 1.17.4.1). Catalysed by ribonucleoside-diphosphate reductase beta chain: nrdB.
Step 6: dCDP <=> dCTP. ATP + dCDP <=> ADP + dCTP (R02326, EC 2.7.4.6). Catalysed by nucleoside-diphosphate kinase: ndk.
Step 7: New starting compound: UDP <=> dUDP. dUDP + Thioredoxin disulfide + H2O <=> Thioredoxin + UDP (R02018, EC 1.17.4.1). Catalysed by ribonucleoside-diphosphate reductase beta chain: nrdB.
Step 8: dUDP <=> dUTP. ATP + dUDP <=> ADP + dUTP (R02331, EC 2.7.4.6). Catalysed by nucleoside-diphosphate kinase: ndk.

Tetrahydrofolate biosynthesis, GTP => THF (module M00126, partly present):
Step 1: GTP <=> Formamidopyrimidine nucleoside triphosphate. GTP + H2O <=> Formamidopyrimidine nucleoside triphosphate (R00428, EC 3.5.4.16). Catalysed by GTP cyclohydrolase IA: folE (QNH14_06155).
Step 2: Formamidopyrimidine nucleoside triphosphate <=> 2,5-Diaminopyrimidine nucleoside triphosphate. Formamidopyrimidine nucleoside triphosphate + H2O <=> 2,5-Diaminopyrimidine nucleoside triphosphate + Formate (R05046, EC 3.5.4.16). Catalysed by GTP cyclohydrolase IA: folE.
Step 3: 2,5-Diaminopyrimidine nucleoside triphosphate <=> 2,5-Diamino-6-(5'-triphosphoryl-3',4'-trihydroxy-2'-oxopentyl)-amino-4-oxopyrimidine (R05048, EC 3.5.4.16). Catalysed by GTP cyclohydrolase IA: folE.
Step 4: 2,5-Diamino-6-(5'-triphosphoryl-3',4'-trihydroxy-2'-oxopentyl)-amino-4-oxopyrimidine <=> 7,8-Dihydroneopterin 3'-triphosphate. 7,8-Dihydroneopterin 3'-triphosphate + H2O <=> 2,5-Diamino-6-(5'-triphosphoryl-3',4'-trihydroxy-2'-oxopentyl)-amino-4-oxopyrimidine (R04639, EC 3.5.4.16). Catalysed by GTP cyclohydrolase IA: folE.
Step 5: 7,8-Dihydroneopterin 3'-triphosphate <=> Dihydroneopterin phosphate. 7,8-Dihydroneopterin 3'-triphosphate + H2O <=> Dihydroneopterin phosphate + Diphosphate (R04638, EC 3.6.1.67). Catalysed by dihydroneopterin triphosphate diphosphatase: nudB (QNH14_07460).
Step 6: Dihydroneopterin phosphate <=> 7,8-Dihydroneopterin. Reaction R04621.
Step 7: 7,8-Dihydroneopterin <=> 6-(Hydroxymethyl)-7,8-dihydropterin. Reaction R03504.
Step 8: 6-(Hydroxymethyl)-7,8-dihydropterin <=> 6-Hydroxymethyl-7,8-dihydropterin diphosphate. ATP + 6-(Hydroxymethyl)-7,8-dihydropterin <=> AMP + 6-Hydroxymethyl-7,8-dihydropterin diphosphate (R03503, EC 2.7.6.3). Catalysed by 2-amino-4-hydroxy-6-hydroxymethyldihydropteridine diphosphokinase: folK (QNH14_03970).
Step 9: From the product of step 7: 6-(Hydroxymethyl)-7,8-dihydropterin <=> Dihydropteroate. Reaction R03066.
Step 10: From the product of step 8: 6-Hydroxymethyl-7,8-dihydropterin diphosphate <=> Dihydropteroate. Reaction R03067.
Step 11: Dihydropteroate <=> Dihydrofolate. ATP + Dihydropteroate + L-Glutamate <=> ADP + Orthophosphate + Dihydrofolate (R02237, EC 6.3.2.12, 6.3.2.17). Catalysed by dihydrofolate synthase / folylpolyglutamate synthase: folC (QNH14_05610).
Step 12: Dihydrofolate <=> Tetrahydrofolate. Reaction R00936 or R00939.

ADP-LDmanHep biosynthesis, sedoheptulose-7P => ADP-LDmanHep (module M00064, partly present):
Step 1: Sedoheptulose 7-phosphate <=> D-glycero-beta-D-manno-Heptose 7-phosphate. Reaction R05645.
Step 2: D-glycero-beta-D-manno-Heptose 7-phosphate <=> D-glycero-beta-D-manno-Heptose 1,7-bisphosphate. ATP + D-glycero-beta-D-manno-Heptose 7-phosphate <=> ADP + D-glycero-beta-D-manno-Heptose 1,7-bisphosphate (R05646, EC 2.7.1.167). Catalysed by D-beta-D-heptose 7-phosphate kinase / D-beta-D-heptose 1-phosphate adenosyltransferase: hldE (QNH14_17755).
Step 3: D-glycero-beta-D-manno-Heptose 1,7-bisphosphate <=> D-glycero-beta-D-manno-Heptose 1-phosphate. D-glycero-beta-D-manno-Heptose 1,7-bisphosphate + H2O <=> D-glycero-beta-D-manno-Heptose 1-phosphate + Orthophosphate (R05647, EC 3.1.3.82). Catalysed by D-glycero-D-manno-heptose 1,7-bisphosphate phosphatase: gmhB (QNH14_04285).
Step 4: D-glycero-beta-D-manno-Heptose 1-phosphate <=> ADP-D-glycero-beta-D-manno-heptose. ATP + D-glycero-beta-D-manno-Heptose 1-phosphate <=> Diphosphate + ADP-D-glycero-beta-D-manno-heptose (R05644, EC 2.7.7.70). Catalysed by D-beta-D-heptose 7-phosphate kinase / D-beta-D-heptose 1-phosphate adenosyltransferase: hldE.
Step 5: ADP-D-glycero-beta-D-manno-heptose <=> ADP-L-glycero-beta-D-manno-heptose (R05176, EC 5.1.3.20). Catalysed by ADP-L-glycero-D-manno-heptose 6-epimerase: rfaD (QNH14_20300).

C5 isoprenoid biosynthesis, non-mevalonate pathway (module M00096, partly present):
Step 1: D-Glyceraldehyde 3-phosphate + Pyruvate <=> 1-Deoxy-D-xylulose 5-phosphate. Pyruvate + D-Glyceraldehyde 3-phosphate <=> 1-Deoxy-D-xylulose 5-phosphate + CO2 (R05636, EC 2.2.1.7). Catalysed by 1-deoxy-D-xylulose-5-phosphate synthase: dxs (QNH14_13745).
Step 2: 1-Deoxy-D-xylulose 5-phosphate <=> 2-C-Methyl-D-erythritol 4-phosphate. Reaction R05688.
Step 3: 2-C-Methyl-D-erythritol 4-phosphate <=> 4-(Cytidine 5'-diphospho)-2-C-methyl-D-erythritol. 2-C-Methyl-D-erythritol 4-phosphate + CTP <=> 4-(Cytidine 5'-diphospho)-2-C-methyl-D-erythritol + Diphosphate (R05633, EC 2.7.7.60). Catalysed by 2-C-methyl-D-erythritol 4-phosphate cytidylyltransferase: ispD (QNH14_15410).
Step 4: 4-(Cytidine 5'-diphospho)-2-C-methyl-D-erythritol <=> 2-Phospho-4-(cytidine 5'-diphospho)-2-C-methyl-D-erythritol. 4-(Cytidine 5'-diphospho)-2-C-methyl-D-erythritol + ATP <=> 2-Phospho-4-(cytidine 5'-diphospho)-2-C-methyl-D-erythritol + ADP (R05634, EC 2.7.1.148). Catalysed by 4-diphosphocytidyl-2-C-methyl-D-erythritol kinase: ispE (QNH14_07950).
Step 5: 2-Phospho-4-(cytidine 5'-diphospho)-2-C-methyl-D-erythritol <=> 2-C-Methyl-D-erythritol 2,4-cyclodiphosphate. 2-Phospho-4-(cytidine 5'-diphospho)-2-C-methyl-D-erythritol <=> 2-C-Methyl-D-erythritol 2,4-cyclodiphosphate + CMP (R05637, EC 4.6.1.12). Catalysed by 2-C-methyl-D-erythritol 2,4-cyclodiphosphate synthase: ispF (QNH14_15405).
Step 6: 2-C-Methyl-D-erythritol 2,4-cyclodiphosphate <=> 1-Hydroxy-2-methyl-2-butenyl 4-diphosphate. Reaction R08689 or R10859.
Step 7: 1-Hydroxy-2-methyl-2-butenyl 4-diphosphate <=> Isopentenyl diphosphate. Reaction R05884.
Step 8: Isopentenyl diphosphate <=> Dimethylallyl diphosphate. Reaction R01123.

Guanine ribonucleotide biosynthesis, IMP => GDP,GTP (module M00050, partly present):
Step 1: IMP <=> Xanthosine 5'-phosphate. IMP + NAD+ + H2O <=> Xanthosine 5'-phosphate + NADH + H+ (R01130, EC 1.1.1.205). Catalysed by IMP dehydrogenase: guaB (QNH14_04865).
Step 2: Xanthosine 5'-phosphate <=> GMP. Reaction R01230 or R01231.
Step 3: GMP <=> GDP. ATP + GMP <=> ADP + GDP (R00332, EC 2.7.4.8). Catalysed by guanylate kinase: gmk (QNH14_21110).
Step 4: GDP <=> GTP. ATP + GDP <=> ADP + GTP (R00330, EC 2.7.4.6). Catalysed by nucleoside-diphosphate kinase: ndk.

Glucuronate degradation, glucuronate => pyruvate + glyceraldehyde-3P (module M00061, partly present):
Step 1: D-Glucuronate <=> D-Fructuronate (R01482, EC 5.3.1.12). Catalysed by glucuronate isomerase: uxaC (QNH14_18245).
Step 2: D-Fructuronate <=> D-Mannonate. Reaction R02454.
Step 3: D-Mannonate <=> 2-Dehydro-3-deoxy-D-gluconate. D-Mannonate <=> 2-Dehydro-3-deoxy-D-gluconate + H2O (R05606, EC 4.2.1.8). Catalysed by mannonate dehydratase: manD (QNH14_08845).
Step 4: 2-Dehydro-3-deoxy-D-gluconate <=> 2-Dehydro-3-deoxy-6-phospho-D-gluconate. ATP + 2-Dehydro-3-deoxy-D-gluconate <=> ADP + 2-Dehydro-3-deoxy-6-phospho-D-gluconate (R01541, EC 2.7.1.45). Catalysed by 2-dehydro-3-deoxygluconokinase: QNH14_21730.
Step 5: 2-Dehydro-3-deoxy-6-phospho-D-gluconate <=> Pyruvate + D-Glyceraldehyde 3-phosphate. Reaction R05605.

Thiamine biosynthesis, archaea, AIR (+ NAD+) => TMP/TPP (module M00896, partly present):
Step 1: Glycine + NAD+ <=> ADP-5-ethyl-4-methylthiazole-2-carboxylate. Reaction R12026.
Step 2: ADP-5-ethyl-4-methylthiazole-2-carboxylate <=> 2-(2-Carboxy-4-methylthiazol-5-yl)ethyl phosphate. Reaction R10711.
Step 3: New starting compound: Aminoimidazole ribotide <=> 4-Amino-2-methyl-5-(phosphooxymethyl)pyrimidine. Aminoimidazole ribotide + S-Adenosyl-L-methionine <=> 4-Amino-2-methyl-5-(phosphooxymethyl)pyrimidine + 5'-Deoxyadenosine + L-Methionine + Formate + CO (R03472, EC 4.1.99.17). Catalysed by phosphomethylpyrimidine synthase: thiC (QNH14_22955).
Step 4: 4-Amino-2-methyl-5-(phosphooxymethyl)pyrimidine <=> 4-Amino-5-hydroxymethyl-2-methylpyrimidine diphosphate. Reaction R04509 (thiD), as in step 3 of module M00899.
Step 5: 4-Amino-5-hydroxymethyl-2-methylpyrimidine diphosphate + 2-(2-Carboxy-4-methylthiazol-5-yl)ethyl phosphate <=> Thiamin monophosphate. 4-Amino-5-hydroxymethyl-2-methylpyrimidine diphosphate + 2-(2-Carboxy-4-methylthiazol-5-yl)ethyl phosphate <=> Thiamin monophosphate + Diphosphate + CO2 (R10712, EC 2.5.1.3). Catalysed by thiamine-phosphate pyrophosphorylase: thiE.
Step 6: Thiamin monophosphate <=> Thiamin diphosphate. Reaction R00617.

C10-C20 isoprenoid biosynthesis, bacteria (module M00364, partly present):
Step 1: Dimethylallyl diphosphate + Isopentenyl diphosphate <=> Geranyl diphosphate. Dimethylallyl diphosphate + Isopentenyl diphosphate <=> Diphosphate + Geranyl diphosphate (R01658, EC 2.5.1.1). Catalysed by farnesyl diphosphate synthase: ispA (QNH14_13765).
Step 2: Geranyl diphosphate + Isopentenyl diphosphate <=> trans,trans-Farnesyl diphosphate. Geranyl diphosphate + Isopentenyl diphosphate <=> Diphosphate + trans,trans-Farnesyl diphosphate (R02003, EC 2.5.1.10). Catalysed by farnesyl diphosphate synthase: ispA.
Step 3: trans,trans-Farnesyl diphosphate + Isopentenyl diphosphate <=> Geranylgeranyl diphosphate. Reaction R02061.

Lipoic acid biosynthesis, plants and bacteria, octanoyl-ACP => dihydrolipoyl-E2/H (module M00881, partly present):
Step 1: Octanoyl-[acp] <=> [Lipoyl-carrier protein E2]-N6-octanoyl-L-lysine. Reaction R12427.
Step 2: [Lipoyl-carrier protein E2]-N6-octanoyl-L-lysine <=> Enzyme N6-(dihydrolipoyl)lysine. [Lipoyl-carrier protein E2]-N6-octanoyl-L-lysine + [Fe-S] cluster scaffold protein carrying a [4Fe-4S]2+ cluster + 2 S-Adenosyl-L-methionine + 2 Reduced [2Fe-2S] ferredoxin + 8 H+ <=> Enzyme N6-(dihydrolipoyl)lysine + [Fe-S] cluster scaffold protein + 2 Hydrogen sulfide + 4 Fe2+ + 2 L-Methionine + 2 5'-Deoxyadenosine + 2 Oxidized [2Fe-2S] ferredoxin (R12423, EC 2.8.1.8). Catalysed by lipoyl synthase: lipA (QNH14_12130).
Step 3: From the substrate of step 1: Octanoyl-[acp] <=> [Glycine cleavage system H]-N6-octanoyl-L-lysine. Reaction R12428.
Step 4: [Glycine cleavage system H]-N6-octanoyl-L-lysine <=> Dihydrolipoylprotein. [Glycine cleavage system H]-N6-octanoyl-L-lysine + [Fe-S] cluster scaffold protein carrying a [4Fe-4S]2+ cluster + 2 S-Adenosyl-L-methionine + 2 Reduced [2Fe-2S] ferredoxin + 8 H+ <=> Dihydrolipoylprotein + [Fe-S] cluster scaffold protein + 2 Hydrogen sulfide + 4 Fe2+ + 2 L-Methionine + 2 5'-Deoxyadenosine + 2 Oxidized [2Fe-2S] ferredoxin (R12424, EC 2.8.1.8). Catalysed by lipoyl synthase: lipA.

Further reactions:
- Acetyl-[acyl-carrier protein] + Malonyl-[acyl-carrier protein] <=> Acetoacetyl-[acp]. Acetyl-[acyl-carrier protein] + Malonyl-[acyl-carrier protein] <=> Acetoacetyl-[acp] + CO2 + Acyl-carrier protein (R04355, EC 2.3.1.41). Catalysed by 3-oxoacyl-[acyl-carrier-protein] synthase I: fabB (QNH14_05540).
- Acetoacetyl-[acp] <=> (3R)-3-Hydroxybutanoyl-[acyl-carrier protein]. (3R)-3-Hydroxybutanoyl-[acyl-carrier protein] + NADP+ <=> Acetoacetyl-[acp] + NADPH + H+ (R04533, EC 1.1.1.100). Catalysed by 3-oxoacyl-[acyl-carrier protein] reductase: fabG (QNH14_10135).
- Butyryl-[acp] + Malonyl-[acyl-carrier protein] <=> 3-Oxohexanoyl-[acp]. Butyryl-[acp] + Malonyl-[acyl-carrier protein] <=> 3-Oxohexanoyl-[acp] + CO2 + Acyl-carrier protein (R04952, EC 2.3.1.41). Catalysed by 3-oxoacyl-[acyl-carrier-protein] synthase I: fabB.
- 3-Oxohexanoyl-[acp] <=> (3R)-3-Hydroxyhexanoyl-[acyl-carrier protein]. (3R)-3-Hydroxyhexanoyl-[acyl-carrier protein] + NADP+ <=> 3-Oxohexanoyl-[acp] + NADPH + H+ (R04953, EC 1.1.1.100). Catalysed by 3-oxoacyl-[acyl-carrier protein] reductase: fabG.
- Hexanoyl-[acp] + Malonyl-[acyl-carrier protein] <=> 3-Oxooctanoyl-[acp]. Hexanoyl-[acp] + Malonyl-[acyl-carrier protein] <=> 3-Oxooctanoyl-[acp] + CO2 + Acyl-carrier protein (R04957, EC 2.3.1.41). Catalysed by 3-oxoacyl-[acyl-carrier-protein] synthase I: fabB.
- 3-Oxooctanoyl-[acp] <=> (3R)-3-Hydroxyoctanoyl-[acyl-carrier protein]. (3R)-3-Hydroxyoctanoyl-[acyl-carrier protein] + NADP+ <=> 3-Oxooctanoyl-[acp] + NADPH + H+ (R04536, EC 1.1.1.100). Catalysed by 3-oxoacyl-[acyl-carrier protein] reductase: fabG.
- Octanoyl-[acp] + Malonyl-[acyl-carrier protein] <=> 3-Oxodecanoyl-[acp]. Octanoyl-[acp] + Malonyl-[acyl-carrier protein] <=> 3-Oxodecanoyl-[acp] + CO2 + Acyl-carrier protein (R04960, EC 2.3.1.41). Catalysed by 3-oxoacyl-[acyl-carrier-protein] synthase I: fabB.
- 3-Oxodecanoyl-[acp] <=> (3R)-3-Hydroxydecanoyl-[acyl-carrier protein]. (3R)-3-Hydroxydecanoyl-[acyl-carrier protein] + NADP+ <=> 3-Oxodecanoyl-[acp] + NADPH (R04534, EC 1.1.1.100). Catalysed by 3-oxoacyl-[acyl-carrier protein] reductase: fabG.
- Decanoyl-[acp] + Malonyl-[acyl-carrier protein] <=> 3-Oxododecanoyl-[acp]. Decanoyl-[acp] + Malonyl-[acyl-carrier protein] <=> 3-Oxododecanoyl-[acp] + CO2 + Acyl-carrier protein (R04963, EC 2.3.1.41). Catalysed by 3-oxoacyl-[acyl-carrier-protein] synthase I: fabB.
- 3-Oxododecanoyl-[acp] <=> (3R)-3-Hydroxydodecanoyl-[acyl-carrier protein]. (3R)-3-Hydroxydodecanoyl-[acyl-carrier protein] + NADP+ <=> 3-Oxododecanoyl-[acp] + NADPH + H+ (R04964, EC 1.1.1.100). Catalysed by 3-oxoacyl-[acyl-carrier protein] reductase: fabG.
- Dodecanoyl-[acyl-carrier protein] + Malonyl-[acyl-carrier protein] <=> 3-Oxotetradecanoyl-[acp]. Dodecanoyl-[acyl-carrier protein] + Malonyl-[acyl-carrier protein] <=> 3-Oxotetradecanoyl-[acp] + CO2 + Acyl-carrier protein (R04726, EC 2.3.1.41). Catalysed by 3-oxoacyl-[acyl-carrier-protein] synthase I: fabB.
- 3-Oxotetradecanoyl-[acp] <=> (3R)-3-Hydroxytetradecanoyl-[acyl-carrier protein]. (3R)-3-Hydroxytetradecanoyl-[acyl-carrier protein] + NADP+ <=> 3-Oxotetradecanoyl-[acp] + NADPH + H+ (R04566, EC 1.1.1.100). Catalysed by 3-oxoacyl-[acyl-carrier protein] reductase: fabG.
- Tetradecanoyl-[acp] + Malonyl-[acyl-carrier protein] <=> 3-Oxohexadecanoyl-[acp]. Tetradecanoyl-[acp] + Malonyl-[acyl-carrier protein] <=> 3-Oxohexadecanoyl-[acp] + CO2 + Acyl-carrier protein (R04968, EC 2.3.1.41). Catalysed by 3-oxoacyl-[acyl-carrier-protein] synthase I: fabB.
- 3-Oxohexadecanoyl-[acp] <=> (3R)-3-Hydroxypalmitoyl-[acyl-carrier protein]. (3R)-3-Hydroxypalmitoyl-[acyl-carrier protein] + NADP+ <=> 3-Oxohexadecanoyl-[acp] + NADPH + H+ (R04543, EC 1.1.1.100). Catalysed by 3-oxoacyl-[acyl-carrier protein] reductase: fabG.
- Succinate <=> Fumarate. Quinone + Succinate <=> Hydroquinone + Fumarate (R02164, EC 1.3.5.1). Catalysed by succinate dehydrogenase cytochrome b subunit: sdhC (QNH14_11845); succinate dehydrogenase iron-sulfur subunit: QNH14_01645.
- Oxaloacetate + Acetyl-CoA <=> Citrate. Citrate + CoA <=> Acetyl-CoA + H2O + Oxaloacetate (R00351, EC 2.3.3.5). Catalysed by 2-methylcitrate synthase: QNH14_01410.
- D-Fructose 1,6-bisphosphate <=> D-Fructose 6-phosphate. D-Fructose 1,6-bisphosphate + H2O <=> D-Fructose 6-phosphate + Orthophosphate (R00762, EC 3.1.3.11). Catalysed by fructose-1,6-bisphosphatase I: fbp (QNH14_01925).
- D-Erythrose 4-phosphate + D-Fructose 6-phosphate <=> Sedoheptulose 7-phosphate + D-Glyceraldehyde 3-phosphate. Sedoheptulose 7-phosphate + D-Glyceraldehyde 3-phosphate <=> D-Erythrose 4-phosphate + D-Fructose 6-phosphate (R08575, EC 2.2.1.2). Catalysed by transaldolase: tal (QNH14_03280).
- D-Xylulose 5-phosphate <=> D-Ribulose 5-phosphate. D-Ribulose 5-phosphate <=> D-Xylulose 5-phosphate (R01529, EC 5.1.3.1). Catalysed by ribulose-phosphate 3-epimerase: rpe (QNH14_22615).
- S-Adenosylmethioninamine <=> 5'-Methylthioadenosine. S-Adenosylmethioninamine + Putrescine <=> 5'-Methylthioadenosine + Spermidine (R01920, EC 2.5.1.16). Catalysed by spermidine synthase: speE (QNH14_03875).
- 5-Phosphoribosylamine <=> 5'-Phosphoribosylglycinamide. ATP + 5-Phosphoribosylamine + Glycine <=> ADP + Orthophosphate + 5'-Phosphoribosylglycinamide (R04144, EC 6.3.4.13). Catalysed by phosphoribosylamine---glycine ligase: purD (QNH14_22995).
- 5'-Phosphoribosylglycinamide <=> 5'-Phosphoribosyl-N-formylglycinamide. 10-Formyltetrahydrofolate + 5'-Phosphoribosylglycinamide <=> Tetrahydrofolate + 5'-Phosphoribosyl-N-formylglycinamide (R04325, EC 2.1.2.2). Catalysed by phosphoribosylglycinamide formyltransferase 1: purN (QNH14_04920).
- 5-Carboxyamino-1-(5-phospho-D-ribosyl)imidazole <=> 1-(5-Phospho-D-ribosyl)-5-amino-4-imidazolecarboxylate (R07405, EC 5.4.99.18). Catalysed by 5-(carboxyamino)imidazole ribonucleotide mutase: purE (QNH14_14215).
- 1-(5-Phospho-D-ribosyl)-5-amino-4-imidazolecarboxylate <=> 1-(5'-Phosphoribosyl)-5-amino-4-(N-succinocarboxamide)-imidazole. ATP + 1-(5-Phospho-D-ribosyl)-5-amino-4-imidazolecarboxylate + L-Aspartate <=> ADP + Orthophosphate + 1-(5'-Phosphoribosyl)-5-amino-4-(N-succinocarboxamide)-imidazole (R04591, EC 6.3.2.6). Catalysed by phosphoribosylaminoimidazole-succinocarboxamide synthase: purC (QNH14_04980).
- Pyruvate <=> (S)-2-Acetolactate. (S)-2-Acetolactate + CO2 <=> 2 Pyruvate (R00226, EC 2.2.1.6). Catalysed by acetolactate synthase II small subunit: ilvM (QNH14_19615).
- (S)-2-Acetolactate <=> 3-Hydroxy-3-methyl-2-oxobutanoic acid (R05071, EC 1.1.1.86). Catalysed by ketol-acid reductoisomerase: ilvC (QNH14_19590).
- 3-Hydroxy-3-methyl-2-oxobutanoic acid => (R)-2,3-Dihydroxy-3-methylbutanoate. (R)-2,3-Dihydroxy-3-methylbutanoate + NADP+ <=> 3-Hydroxy-3-methyl-2-oxobutanoic acid + NADPH + H+ (R04440, EC 1.1.1.86). Catalysed by ketol-acid reductoisomerase: ilvC.
- (S)-2-Acetolactate => (R)-2,3-Dihydroxy-3-methylbutanoate. (R)-2,3-Dihydroxy-3-methylbutanoate + NADP+ <=> (S)-2-Acetolactate + NADPH + H+ (R04439, EC 1.1.1.86). Catalysed by ketol-acid reductoisomerase: ilvC.
- 2-Oxobutanoate <=> (S)-2-Aceto-2-hydroxybutanoate. Pyruvate + 2-Oxobutanoate <=> (S)-2-Aceto-2-hydroxybutanoate + CO2 (R08648, EC 2.2.1.6). Catalysed by acetolactate synthase II small subunit: ilvM.
- (S)-2-Aceto-2-hydroxybutanoate <=> (R)-3-Hydroxy-3-methyl-2-oxopentanoate (R05069, EC 1.1.1.86). Catalysed by ketol-acid reductoisomerase: ilvC.
- (R)-3-Hydroxy-3-methyl-2-oxopentanoate => (R)-2,3-Dihydroxy-3-methylpentanoate. (R)-2,3-Dihydroxy-3-methylpentanoate + NADP+ <=> (R)-3-Hydroxy-3-methyl-2-oxopentanoate + NADPH + H+ (R05068, EC 1.1.1.86). Catalysed by ketol-acid reductoisomerase: ilvC.
- 3-Phospho-D-glycerate <=> 2-Phospho-D-glycerate. 2-Phospho-D-glycerate <=> 3-Phospho-D-glycerate (R01518, EC 5.4.2.11, 5.4.2.12). Catalysed by 2,3-bisphosphoglycerate-dependent phosphoglycerate mutase: gpmA (QNH14_11645); 2,3-bisphosphoglycerate-independent phosphoglycerate mutase: gpmM (QNH14_20270).
- 2-Succinyl-5-enolpyruvyl-6-hydroxy-3-cyclohexene-1-carboxylate <=> (1R,6R)-6-Hydroxy-2-succinylcyclohexa-2,4-diene-1-carboxylate. 2-Succinyl-5-enolpyruvyl-6-hydroxy-3-cyclohexene-1-carboxylate <=> (1R,6R)-6-Hydroxy-2-succinylcyclohexa-2,4-diene-1-carboxylate + Pyruvate (R08166, EC 4.2.99.20). Catalysed by 2-succinyl-6-hydroxy-2,4-cyclohexadiene-1-carboxylate synthase: menH (QNH14_05795).
- (1R,6R)-6-Hydroxy-2-succinylcyclohexa-2,4-diene-1-carboxylate <=> 2-Succinylbenzoate. 2-Succinylbenzoate + H2O <=> (1R,6R)-6-Hydroxy-2-succinylcyclohexa-2,4-diene-1-carboxylate (R04031, EC 4.2.1.113). Catalysed by o-succinylbenzoate synthase: menC (QNH14_05805).
- 2-Succinylbenzoyl-CoA <=> 1,4-Dihydroxy-2-naphthoyl-CoA. 2-Succinylbenzoyl-CoA <=> 1,4-Dihydroxy-2-naphthoyl-CoA + H2O (R07263, EC 4.1.3.36). Catalysed by naphthoate synthase: menB (QNH14_05800).
- 5-(5-Phospho-D-ribosylaminoformimino)-1-(5-phosphoribosyl)-imidazole-4-carboxamide <=> N-(5'-Phospho-D-1'-ribulosylformimino)-5-amino-1-(5''-phospho-D-ribosyl)-4-imidazolecarboxamide (R04640, EC 5.3.1.16). Catalysed by phosphoribosylformimino-5-aminoimidazole carboxamide ribotide isomerase: hisA (QNH14_06755).
- Protoporphyrinogen IX <=> Protoporphyrin. Protoporphyrinogen IX + 3 Quinone <=> Protoporphyrin + 3 Hydroquinone (R09489, EC 1.3.5.3). Catalysed by menaquinone-dependent protoporphyrinogen oxidase: hemG (QNH14_22800).
- Protoporphyrin <=> Heme. Protoporphyrin + Fe2+ <=> Heme + 2 H+ (R00310, EC 4.98.1.1). Catalysed by protoporphyrin/coproporphyrin ferrochelatase: hemH (QNH14_14095).
- Glycine <=> Ammonia. Glycine + Tetrahydrofolate + NAD+ <=> 5,10-Methylenetetrahydrofolate + Ammonia + CO2 + NADH + H+ (R01221, EC 1.4.1.27). Catalysed by glycine cleavage system H protein: gcvH (QNH14_16540).
- Malonyl-[acp] methyl ester <=> 3-Ketoglutaryl-[acp] methyl ester. Malonyl-[acp] methyl ester + Malonyl-[acyl-carrier protein] <=> 3-Ketoglutaryl-[acp] methyl ester + CO2 + Acyl-carrier protein (R10115, EC 2.3.1.41). Catalysed by 3-oxoacyl-[acyl-carrier-protein] synthase I: fabB.
- 3-Ketoglutaryl-[acp] methyl ester <=> 3-Hydroxyglutaryl-[acp] methyl ester. 3-Ketoglutaryl-[acp] methyl ester + NADPH + H+ <=> 3-Hydroxyglutaryl-[acp] methyl ester + NADP+ (R10116, EC 1.1.1.100). Catalysed by 3-oxoacyl-[acyl-carrier protein] reductase: fabG.
- Glutaryl-[acp] methyl ester <=> 3-Ketopimeloyl-[acp] methyl ester. Glutaryl-[acp] methyl ester + Malonyl-[acyl-carrier protein] <=> 3-Ketopimeloyl-[acp] methyl ester + CO2 + Acyl-carrier protein (R10119, EC 2.3.1.41). Catalysed by 3-oxoacyl-[acyl-carrier-protein] synthase I: fabB.
- 3-Ketopimeloyl-[acp] methyl ester <=> 3-Hydroxypimeloyl-[acp] methyl ester. 3-Ketopimeloyl-[acp] methyl ester + NADPH + H+ <=> 3-Hydroxypimeloyl-[acp] methyl ester + NADP+ (R10120, EC 1.1.1.100). Catalysed by 3-oxoacyl-[acyl-carrier protein] reductase: fabG.
- Adenylyl-[sulfur-carrier protein] <=> Thiocarboxy-[sulfur-carrier protein]. [Enzyme]-S-sulfanylcysteine + Adenylyl-[sulfur-carrier protein] + Reduced acceptor <=> AMP + Thiocarboxy-[sulfur-carrier protein] + [Enzyme]-cysteine + Acceptor (R07461, EC 2.8.1.4). Catalysed by tRNA uracil 4-sulfurtransferase: thiI (QNH14_13775).
